One subsystem of 374_genome (pavan-kumar-s/community_modelling), a genome-scale metabolic model of an organism or community that the file does not name: 17 reactions and 2 genes.

1. Ethanol:NAD+ oxidoreductase, EC 1.1.1.1
   NAD + Ethanol <-> H+ + NADH + Acetaldehyde  (cytosol)
   Genes: NODE_1_530191_531333 or NODE_2_490774_489746
   KEGG R00754; MetaNetX MNXR95725

2. Glycerol:NAD+ oxidoreductase, EC 1.1.1.1
   NAD + Glycerol <-> H+ + NADH + D-Glyceraldehyde  (cytosol)
   Genes: NODE_1_530191_531333 or NODE_2_490774_489746
   KEGG R01036; MetaNetX MNXR95709

3. Retinol:NAD+ oxidoreductase, EC 1.1.1.1
   NAD + Retinol <-> H+ + NADH + Retinal  (cytosol)
   Genes: NODE_1_530191_531333 or NODE_2_490774_489746
   KEGG R02124; MetaNetX MNXR103439

4. Propane-1,3-diol:NAD+ 1-oxidoreductase, EC 1.1.1.1
   H+ + NADH + Propanal <-> NAD + Optal  (cytosol)
   Genes: NODE_1_530191_531333 or NODE_2_490774_489746
   KEGG R02377; MetaNetX MNXR95727

5. Phenylethylalcohol:NAD+ oxidoreductase, EC 1.1.1.1
   NAD + 2-phenylethanol <-> H+ + NADH + alpha-Tolualdehyde  (cytosol)
   Genes: NODE_1_530191_531333 or NODE_2_490774_489746
   KEGG R02611; MetaNetX MNXR95722

6. 4-Hydroxyphenylethanol:NAD+ oxidoreductase, EC 1.1.1.1
   NAD + Tyrosol <-> H+ + NADH + 4-Hydroxyphenylacetaldehyde  (cytosol)
   Genes: NODE_1_530191_531333 or NODE_2_490774_489746
   KEGG R04304; MetaNetX MNXR108795

7. rxn03282, EC 1.1.1.1
   NAD + 5beta-Cholestane-3alpha,7alpha,26-triol <-> H+ + NADH + 3alpha,7alpha-Dihydroxy-5beta-cholestan-26-al  (cytosol)
   Genes: NODE_1_530191_531333 or NODE_2_490774_489746
   KEGG R04805; MetaNetX MNXR109129

8. 3,4-Dihydroxyphenylethyleneglycol:NAD+ oxidoreductase, EC 1.1.1.1
   NAD + 3,4-Dihydroxyphenylethyleneglycol <-> H+ + NADH + 3,4-Dihydroxymandelaldehyde  (cytosol)
   Genes: NODE_1_530191_531333 or NODE_2_490774_489746
   KEGG R04880; MetaNetX MNXR94833

9. 3-Methylbutanol:NAD(P) oxidoreductase, EC 1.1.1.1
   NAD + Isoamyl alcohol <-> H+ + NADH + 3-Methylbutanal  (cytosol)
   Genes: NODE_1_530191_531333 or NODE_2_490774_489746
   MetaNetX MNXR95720

10. 1-hydroxymethylnaphthalene:NAD+ oxidoreductase, EC 1.1.1.1
   NAD + 1-Naphthalenemethanol <-> H+ + NADH + 1-Naphthaldehyde  (cytosol)
   Genes: NODE_1_530191_531333 or NODE_2_490774_489746
   KEGG R06917; MetaNetX MNXR110642

11. (2-naphthyl)methanol:NAD+ oxidoreductase, EC 1.1.1.1
   NAD + (2-Naphthyl)methanol <-> H+ + NADH + 2-Naphthaldehyde  (cytosol)
   Genes: NODE_1_530191_531333 or NODE_2_490774_489746
   KEGG R06927; MetaNetX MNXR110652

12. Trichloroethanol:NAD+ oxidoreductase, EC 1.1.1.1
   H+ + NADH + Chloral hydrate -> H2O + NAD + Trichloroethanol  (cytosol)
   Genes: NODE_1_530191_531333 or NODE_2_490774_489746
   KEGG R07105; MetaNetX MNXR110813

13. alcophosphamide:NAD+ oxidoreductase, EC 1.1.1.1
   H+ + NADH + Aldophosphamide <-> NAD + Alcophosphamide  (cytosol)
   Genes: NODE_1_530191_531333 or NODE_2_490774_489746
   KEGG R08281; MetaNetX MNXR111836

14. 2-phenyl-1,3-propanediol monocarbamate:NAD+ oxidoreductase, EC 1.1.1.1
   NAD + 2-Phenyl-1,3-propanediol monocarbamate <-> H+ + NADH + 3-Carbamoyl-2-phenylpropionaldehyde  (cytosol)
   Genes: NODE_1_530191_531333 or NODE_2_490774_489746
   KEGG R08306; MetaNetX MNXR111858

15. 4-hydroxy-5-phenyltetrahydro-1,3-oxazin-2-one:NAD+ oxidoreductase, EC 1.1.1.1
   NAD + 4-Hydroxy-5-phenyltetrahydro-1,3-oxazin-2-one <-> H+ + NADH + 5-Phenyl-1,3-oxazinane-2,4-dione  (cytosol)
   Genes: NODE_1_530191_531333 or NODE_2_490774_489746
   KEGG R08310; MetaNetX MNXR111862

16. trans-3-Chloro-2-propene-1-ol:NAD+ oxidoreductase, EC 1.1.1.1
   NAD + trans-3-Chloro-2-propene-1-ol <-> H+ + NADH + 3-Chloroallyl aldehyde  (cytosol)
   Genes: NODE_1_530191_531333 or NODE_2_490774_489746
   KEGG R05233; MetaNetX MNXR109409

17. cis-3-Chloro-2-propene-1-ol:NAD+ oxidoreductase, EC 1.1.1.1
   NAD + cis-3-Chloro-2-propene-1-ol <-> H+ + NADH + cis-3-Chloroallyl aldehyde  (cytosol)
   Genes: NODE_1_530191_531333 or NODE_2_490774_489746
   KEGG R05234; MetaNetX MNXR109410

Genes: NODE_1_530191_531333, NODE_2_490774_489746

Subsystem: pyruvate fermentation to ethanol II